Generated by homology with MetaCyc database (JunGeng/Microbiota-D3): UMP biosynthesis II
Organism: Parabacteroides distasonis ATCC 8503
4 reactions and 5 genes.

- (S)-dihydroorotate + H2O ⇌ N-carbamoyl-L-aspartate + H+ in the system. dihydroorotase;dihydrooratase (EC 3.5.2.3), encoded by WP_005859594.1.
- carbamoyl phosphate + L-aspartate ⇌ N-carbamoyl-L-aspartate + H+ + phosphate in the system. aspartate carbamoyltransferase;aspartate transcarbamylase (EC 2.1.3.2), encoded by pyrI or carB or WP_005859594.1 or WP_011966077.1.
- 2 ATP + L-glutamine + hydrogencarbonate + H2O → 2 ADP + carbamoyl phosphate + L-glutamate + 2 H+ + phosphate in the system. carbamoyl phosphate synthase;carbamoyl-phosphate synthetase;carbamoyl phosphate synthetase;glutamine-dependent carbamoyl-phosphate synthase;carbamoyl-phosphate synthase (glutamine-hydrolysing) (EC 6.3.5.5), encoded by carB or WP_005859594.1 or WP_011966077.1.
- orotidine 5'-phosphate + diphosphate ⇌ orotate + 5-phospho-alpha-D-ribose 1-diphosphate in the system. orotate phosphoribosyltransferase (EC 2.4.2.10), encoded by WP_005858992.1.